One subsystem of SRR9222442.asm1 (Gibbons-Lab/2021_microbiome_course_data), a genome-scale metabolic model of an organism or community that the file does not name: 58 reactions and 55 genes.
The model file names no subsystems; reactions are grouped by the subsystem or pathway that their identifiers have in BiGG, VMH, KEGG or MetaCyc, so a group may be only a fragment of its pathway.

1. 4 aminobutyrate reversible transport in via proton symport
   4-Aminobutanoate [extracellular space] + H+ [extracellular space] => 4-Aminobutanoate [cytosol] + H+ [cytosol]
   Genes: k141_681_228

2. Acetaldehyde reversible transport
   Acetaldehyde [extracellular space] <=> Acetaldehyde [cytosol]
   Genes: none (spontaneous)

3. N-acetyl-D-mannosamine transport via PTS
   N-Acetyl-D-mannosamine [extracellular space] + Phosphoenolpyruvate [cytosol] => N-Acetyl-D-mannosamine 6-phosphate [cytosol] + Pyruvate [cytosol]
   Genes: k141_185_90 or k141_47_137

4. 2 oxoglutarate reversible transport via symport
   2-Oxoglutarate [extracellular space] + H+ [extracellular space] => 2-Oxoglutarate [cytosol] + H+ [cytosol]
   Genes: k141_111_18 or k141_613_156

5. L alanine reversible transport via proton symport
   L-Alanine [extracellular space] + H+ [extracellular space] => L-Alanine [cytosol] + H+ [cytosol]
   Genes: k141_299_16 or k141_645_111 or k141_645_124 or k141_681_228

6. Alanine-Sodium symporter
   L-Alanine [extracellular space] + Sodium [extracellular space] => L-Alanine [cytosol] + Sodium [cytosol]
   Genes: k141_299_16 or k141_645_111 or k141_645_124 or k141_794_167

7. L arganine reversible transport via proton symport
   L-Arginine [extracellular space] + H+ [extracellular space] => L-Arginine [cytosol] + H+ [cytosol]
   Genes: k141_681_228 or k141_789_11

8. ARGtiDF
   L-Arginine [extracellular space] <=> L-Arginine [cytosol]
   Genes: k141_299_85

9. L-asparagine transport in via sodium symport
   L-Asparagine [extracellular space] + Sodium [extracellular space] => L-Asparagine [cytosol] + Sodium [cytosol]
   Genes: k141_794_167

10. Choline transport via proton symport
   Choline [extracellular space] + H+ [extracellular space] => Choline [cytosol] + H+ [cytosol]
   Genes: k141_110_14 or k141_2_72 or k141_645_264

11. Citrate reversible transport via symport
   Citrate [extracellular space] + H+ [extracellular space] => Citrate [cytosol] + H+ [cytosol]
   Genes: k141_47_12

12. CO2 transporter via diffusion
   CO2 [extracellular space] <=> CO2 [cytosol]
   Genes: none (spontaneous)

13. L cysteine reversible transport via proton symport
   L-Cysteine [extracellular space] + H+ [extracellular space] => L-Cysteine [cytosol] + H+ [cytosol]
   Genes: k141_681_126 or k141_681_228

14. Cytidine transport in via sodium symport
   Cytidine [extracellular space] + Sodium [extracellular space] => Cytidine [cytosol] + Sodium [cytosol]
   Genes: k141_185_96 or k141_47_7

15. Deoxyadenosine transport in via proton symport
   Deoxyadenosine [extracellular space] + H+ [extracellular space] => Deoxyadenosine [cytosol] + H+ [cytosol]
   Genes: k141_185_96 or k141_47_7

16. Deoxycytidine transport in via proton symport
   Deoxycytidine [extracellular space] + H+ [extracellular space] => Deoxycytidine [cytosol] + H+ [cytosol]
   Genes: k141_185_96 or k141_47_7

17. Deoxyguanosine transport in via proton symport
   Deoxyguanosine [extracellular space] + H+ [extracellular space] => Deoxyguanosine [cytosol] + H+ [cytosol]
   Genes: k141_185_96

18. Deoxyinosine transport in via proton symport
   Deoxyinosine [extracellular space] + H+ [extracellular space] => Deoxyinosine [cytosol] + H+ [cytosol]
   Genes: k141_185_96

19. Deoxyribose transport via ABC system
   ATP [cytosol] + Deoxyribose [extracellular space] + H2O [cytosol] => ADP [cytosol] + Deoxyribose [cytosol] + H+ [cytosol] + Phosphate [cytosol]
   Genes: k141_414_20 and k141_414_21 and k141_414_22 and k141_414_23

20. Deoxyuridine transport in via proton symport
   Deoxyuridine [extracellular space] + H+ [extracellular space] => Deoxyuridine [cytosol] + H+ [cytosol]
   Genes: k141_185_96 or k141_47_7

21. D lactate transport via proton symport
   H+ [extracellular space] + D-Lactate [extracellular space] => H+ [cytosol] + D-Lactate [cytosol]
   Genes: k141_299_150

22. Iron  II  transport
   Fe2+ [extracellular space] => Fe2+ [cytosol]
   Genes: k141_299_131 or k141_794_157 or k141_794_98

23. Transport of N-Formimidoyl-L-Glutamate
   N-Formimidoyl-L-glutamate [cytosol] <=> N-Formimidoyl-L-glutamate [extracellular space]

24. Formate transport via diffusion
   Formate [cytosol] => Formate [extracellular space]
   Genes: k141_1016_113

25. Fructose transport via PEP:Pyr PTS (f6p generating)
   D-Fructose [extracellular space] + Phosphoenolpyruvate [cytosol] => D-Fructose 6-phosphate [cytosol] + Pyruvate [cytosol]
   Genes: k141_208_48 or k141_613_5 or k141_613_6 or k141_613_7 or k141_613_8 or (k141_613_6 and k141_613_7)

26. D-glucose transport in via proton symport
   D-Glucose [extracellular space] + H+ [extracellular space] => D-Glucose [cytosol] + H+ [cytosol]
   Genes: k141_645_110

27. L glutamine reversible transport via proton symport
   L-Glutamine [extracellular space] + H+ [extracellular space] => L-Glutamine [cytosol] + H+ [cytosol]
   Genes: k141_681_228

28. Glyceraldehyde facilitated diffusion
   D-Glyceraldehyde [extracellular space] <=> D-Glyceraldehyde [cytosol]
   Genes: k141_111_40

29. Glycolate transport via proton symport, reversible
   Glycolate [extracellular space] + H+ [extracellular space] => Glycolate [cytosol] + H+ [cytosol]
   Genes: k141_299_150

30. Glycerol transport via channel
   Glycerol [cytosol] <=> Glycerol [extracellular space]
   Genes: k141_111_40

31. Glycine reversible transport via proton symport
   Glycine [extracellular space] + H+ [extracellular space] => Glycine [cytosol] + H+ [cytosol]
   Genes: k141_299_16 or k141_645_111 or k141_645_124 or k141_645_130 or k141_681_228

32. Glycine transport via sodium symport
   Glycine [extracellular space] + Sodium [extracellular space] => Glycine [cytosol] + Sodium [cytosol]
   Genes: k141_299_16 or k141_794_167

33. Guanine transport
   Guanine [extracellular space] <=> Guanine [cytosol]
   Genes: k141_613_136

34. Guanine reversible transport via proton symport
   Guanine [extracellular space] + H+ [extracellular space] => Guanine [cytosol] + H+ [cytosol]
   Genes: k141_794_92

35. H2O transport via diffusion
   H2O [extracellular space] <=> H2O [cytosol]
   Genes: k141_111_40 or k141_645_110 or k141_794_163 (can also be spontaneous)

36. Hypoxanthine reversible transport via proton symport
   H+ [extracellular space] + Hypoxanthine [extracellular space] => H+ [cytosol] + Hypoxanthine [cytosol]
   Genes: k141_794_92

37. L lysine reversible transport via proton symport
   H+ [extracellular space] + L-Lysine [extracellular space] => H+ [cytosol] + L-Lysine [cytosol]
   Genes: k141_681_228

38. LYStiDF
   L-Lysine [extracellular space] <=> L-Lysine [cytosol]
   Genes: k141_681_228

39. L lactate reversible transport via proton symport
   H+ [extracellular space] + L-Lactate [extracellular space] => H+ [cytosol] + L-Lactate [cytosol]
   Genes: k141_299_150 or k141_645_209

40. L methionine reversible transport via proton symport
   H+ [extracellular space] + L-Methionine [extracellular space] => H+ [cytosol] + L-Methionine [cytosol]
   Genes: k141_681_228

41. Sodium transport (uniport)
   Sodium [extracellular space] => Sodium [cytosol]
   Genes: k141_645_110 or k141_794_163 or k141_85_35

42. Sodium proton antiporter  HNA is 11
   H+ [extracellular space] + Sodium [cytosol] => H+ [cytosol] + Sodium [extracellular space]
   Genes: k141_208_26 or k141_414_89 or k141_613_131 or k141_789_106 or k141_85_35

43. Ammonia reversible transport
   Ammonium [extracellular space] <=> Ammonium [cytosol]
   Genes: k141_110_127 or k141_111_40

44. Heme transport
   Protoheme [extracellular space] <=> Protoheme [cytosol]

45. Phosphate reversible transport via symport
   H+ [extracellular space] + Phosphate [extracellular space] => H+ [cytosol] + Phosphate [cytosol]
   Genes: k141_794_196

46. Pantothenate reversible transport via proton symport
   H+ [extracellular space] + (R)-Pantothenate [extracellular space] => H+ [cytosol] + (R)-Pantothenate [cytosol]
   Genes: k141_794_224

47. L proline reversible transport via proton symport
   H+ [extracellular space] + L-Proline [extracellular space] => H+ [cytosol] + L-Proline [cytosol]
   Genes: k141_111_18 or k141_613_197 or k141_645_110 or k141_645_143 or k141_681_228

48. Na+/Proline-L symporter
   Sodium [extracellular space] + L-Proline [extracellular space] => Sodium [cytosol] + L-Proline [cytosol]
   Genes: k141_645_110

49. Pyruvate transport in via proton symport
   H+ [extracellular space] + Pyruvate [extracellular space] => H+ [cytosol] + Pyruvate [cytosol]
   Genes: k141_110_90

50. Spermidine transport in via proton antiport
   H+ [extracellular space] + Spermidine [cytosol] => H+ [cytosol] + Spermidine [extracellular space]
   Genes: k141_47_32

51. Succinate transport via proton symport
   H+ [extracellular space] + Succinate [extracellular space] => H+ [cytosol] + Succinate [cytosol]
   Genes: k141_2_48 or k141_613_156 or k141_681_126 or k141_834_21

52. Thymidine transport in via sodium symport
   Sodium [extracellular space] + Thymidine [extracellular space] => Sodium [cytosol] + Thymidine [cytosol]
   Genes: k141_185_96 or k141_47_7

53. Thymine reversible transport via facilated diffusion
   Thymine [extracellular space] <=> Thymine [cytosol]
   Genes: k141_613_136

54. Uracil transport via facilated diffusion
   Uracil [extracellular space] <=> Uracil [cytosol]
   Genes: k141_613_136 or k141_645_152

55. Urea transport via facilitate diffusion
   Urea [extracellular space] <=> Urea [cytosol]
   Genes: k141_111_40 or k141_645_110 or k141_794_163

56. Uridine transport in via proton symport
   H+ [extracellular space] + Uridine [extracellular space] => H+ [cytosol] + Uridine [cytosol]
   Genes: k141_185_96 or k141_47_7

57. Orntithine reversible transport in via proton symport
   H+ [extracellular space] + Ornithine [extracellular space] => H+ [cytosol] + Ornithine [cytosol]
   Genes: k141_681_228

58. Putrescine/ornithine antiporter
   Ornithine [cytosol] + Putrescine [extracellular space] <=> Ornithine [extracellular space] + Putrescine [cytosol]
   Genes: k141_794_147

Subsystem: Transport, extracellular